starch biosynthesis in Bifidobacterium catenulatum DSM 16992 = JCM 1194 = LMG 11043
Subsystem of Generated by homology with MetaCyc database (JunGeng/Microbiota-D3), a genome-scale metabolic model of Bifidobacterium catenulatum DSM 16992 = JCM 1194 = LMG 11043. It holds 3 reactions and 3 genes.

1. ADP-glucose pyrophosphorylase;glucose 1-phosphate adenylyltransferase;glucose-1-phosphate adenylyltransferase (GLUC1PADENYLTRANS-RXN), EC 2.7.7.27
   ATP + alpha-D-glucopyranose 1-phosphate + H+ → ADP-alpha-D-glucose + diphosphate  (system)
   Genes: glgC

2. phosphoglucomutase;alpha-phosphoglucomutase (PHOSPHOGLUCMUT-RXN), EC 5.4.2.2
   alpha-D-glucopyranose 1-phosphate ⇌ D-glucose-6-phosphate  (system)
   Genes: pgm

3. phosphohexose isomerase;phosphoglucose isomerase;glucose-6-phosphate isomerase;Glucose-6-phosphate isomerase;glucose 6-phosphate isomerase (PGLUCISOM-RXN), EC 5.3.1.9
   D-glucose-6-phosphate ⇌ beta-D-fructofuranose 6-phosphate  (system)
   Genes: pgi

Genes: glgC, pgm, pgi